Pathway: Fatty acid metabolism - Sphingopyxis alaskensis
KEGG pathway sal01212
Organism: Sphingopyxis alaskensis (Prokaryotes > Bacteria > Alphaproteobacteria > Sphingopyxis)
The steps and any description are KEGG's general ones. This genome's genes are matched to them by orthology.
Class: Pathway map

Fatty acid biosynthesis, elongation (module M00083, complete in this genome):
1. Acetyl-[acyl-carrier protein] + Malonyl-[acyl-carrier protein] => Acetoacetyl-[acp]. Acetyl-[acyl-carrier protein] + Malonyl-[acyl-carrier protein] <=> Acetoacetyl-[acp] + CO2 + Acyl-carrier protein (R04355, EC 2.3.1.179). Catalysed by 3-oxoacyl-[acyl-carrier-protein] synthase II: Sala_0281.
2. Acetoacetyl-[acp] => (3R)-3-Hydroxybutanoyl-[acyl-carrier protein]. (3R)-3-Hydroxybutanoyl-[acyl-carrier protein] + NADP+ <=> Acetoacetyl-[acp] + NADPH + H+ (R04533, EC 1.1.1.100). Catalysed by 3-oxoacyl-[acyl-carrier protein] reductase: Sala_0555, Sala_0879, Sala_0880, Sala_0882, Sala_0883, Sala_1855, Sala_1896.
3. (3R)-3-Hydroxybutanoyl-[acyl-carrier protein] => But-2-enoyl-[acyl-carrier protein]. (3R)-3-Hydroxybutanoyl-[acyl-carrier protein] <=> But-2-enoyl-[acyl-carrier protein] + H2O (R04428, EC 4.2.1.59). Catalysed by 3-hydroxyacyl-[acyl-carrier-protein] dehydratase: Sala_1950.
4. But-2-enoyl-[acyl-carrier protein] => Butyryl-[acp]. Butyryl-[acp] + NAD+ <=> But-2-enoyl-[acyl-carrier protein] + NADH + H+ (R04429, EC 1.3.1.9). Catalysed by enoyl-[acyl-carrier protein] reductase I: Sala_0657; enoyl-[acyl-carrier protein] reductase II: Sala_2147. Alternatively: Butyryl-[acp] + NADP+ <=> But-2-enoyl-[acyl-carrier protein] + NADPH + H+ (R04430, EC 1.3.1.10). Catalysed by enoyl-[acyl-carrier protein] reductase I: Sala_0657.
5. Butyryl-[acp] + Malonyl-[acyl-carrier protein] => 3-Oxohexanoyl-[acp]. Butyryl-[acp] + Malonyl-[acyl-carrier protein] <=> 3-Oxohexanoyl-[acp] + CO2 + Acyl-carrier protein (R04952, EC 2.3.1.179). Catalysed by 3-oxoacyl-[acyl-carrier-protein] synthase II: Sala_0281.
6. 3-Oxohexanoyl-[acp] => (3R)-3-Hydroxyhexanoyl-[acyl-carrier protein]. (3R)-3-Hydroxyhexanoyl-[acyl-carrier protein] + NADP+ <=> 3-Oxohexanoyl-[acp] + NADPH + H+ (R04953, EC 1.1.1.100). Catalysed by 3-oxoacyl-[acyl-carrier protein] reductase: Sala_0555, Sala_0879, Sala_0880, Sala_0882, Sala_0883, Sala_1855, Sala_1896.
7. (3R)-3-Hydroxyhexanoyl-[acyl-carrier protein] => trans-Hex-2-enoyl-[acp]. (3R)-3-Hydroxyhexanoyl-[acyl-carrier protein] <=> trans-Hex-2-enoyl-[acp] + H2O (R04954, EC 4.2.1.59). Catalysed by 3-hydroxyacyl-[acyl-carrier-protein] dehydratase: Sala_1950.
8. trans-Hex-2-enoyl-[acp] => Hexanoyl-[acp]. Hexanoyl-[acp] + NAD+ <=> trans-Hex-2-enoyl-[acp] + NADH + H+ (R04955, EC 1.3.1.9). Catalysed by enoyl-[acyl-carrier protein] reductase I: Sala_0657; enoyl-[acyl-carrier protein] reductase II: Sala_2147. Alternatively: Hexanoyl-[acp] + NADP+ <=> trans-Hex-2-enoyl-[acp] + NADPH + H+ (R04956, EC 1.3.1.10). Catalysed by enoyl-[acyl-carrier protein] reductase I: Sala_0657.
9. Hexanoyl-[acp] + Malonyl-[acyl-carrier protein] => 3-Oxooctanoyl-[acp]. Hexanoyl-[acp] + Malonyl-[acyl-carrier protein] <=> 3-Oxooctanoyl-[acp] + CO2 + Acyl-carrier protein (R04957, EC 2.3.1.179). Catalysed by 3-oxoacyl-[acyl-carrier-protein] synthase II: Sala_0281.
10. 3-Oxooctanoyl-[acp] => (3R)-3-Hydroxyoctanoyl-[acyl-carrier protein]. (3R)-3-Hydroxyoctanoyl-[acyl-carrier protein] + NADP+ <=> 3-Oxooctanoyl-[acp] + NADPH + H+ (R04536, EC 1.1.1.100). Catalysed by 3-oxoacyl-[acyl-carrier protein] reductase: Sala_0555, Sala_0879, Sala_0880, Sala_0882, Sala_0883, Sala_1855, Sala_1896.
11. (3R)-3-Hydroxyoctanoyl-[acyl-carrier protein] => trans-Oct-2-enoyl-[acp]. (3R)-3-Hydroxyoctanoyl-[acyl-carrier protein] <=> trans-Oct-2-enoyl-[acp] + H2O (R04537, EC 4.2.1.59). Catalysed by 3-hydroxyacyl-[acyl-carrier-protein] dehydratase: Sala_1950.
12. trans-Oct-2-enoyl-[acp] => Octanoyl-[acp]. Octanoyl-[acp] + NAD+ <=> trans-Oct-2-enoyl-[acp] + NADH + H+ (R04958, EC 1.3.1.9). Catalysed by enoyl-[acyl-carrier protein] reductase I: Sala_0657; enoyl-[acyl-carrier protein] reductase II: Sala_2147. Alternatively: Octanoyl-[acp] + NADP+ <=> trans-Oct-2-enoyl-[acp] + NADPH + H+ (R04959, EC 1.3.1.10). Catalysed by enoyl-[acyl-carrier protein] reductase I: Sala_0657.
13. Octanoyl-[acp] + Malonyl-[acyl-carrier protein] => 3-Oxodecanoyl-[acp]. Octanoyl-[acp] + Malonyl-[acyl-carrier protein] <=> 3-Oxodecanoyl-[acp] + CO2 + Acyl-carrier protein (R04960, EC 2.3.1.179). Catalysed by 3-oxoacyl-[acyl-carrier-protein] synthase II: Sala_0281.
14. 3-Oxodecanoyl-[acp] => (3R)-3-Hydroxydecanoyl-[acyl-carrier protein]. (3R)-3-Hydroxydecanoyl-[acyl-carrier protein] + NADP+ <=> 3-Oxodecanoyl-[acp] + NADPH (R04534, EC 1.1.1.100). Catalysed by 3-oxoacyl-[acyl-carrier protein] reductase: Sala_0555, Sala_0879, Sala_0880, Sala_0882, Sala_0883, Sala_1855, Sala_1896.
15. (3R)-3-Hydroxydecanoyl-[acyl-carrier protein] => trans-Dec-2-enoyl-[acp]. (3R)-3-Hydroxydecanoyl-[acyl-carrier protein] <=> trans-Dec-2-enoyl-[acp] + H2O (R04535, EC 4.2.1.59). Catalysed by 3-hydroxyacyl-[acyl-carrier-protein] dehydratase: Sala_1950.
16. trans-Dec-2-enoyl-[acp] => Decanoyl-[acp]. Decanoyl-[acp] + NAD+ <=> trans-Dec-2-enoyl-[acp] + NADH + H+ (R04961, EC 1.3.1.9). Catalysed by enoyl-[acyl-carrier protein] reductase I: Sala_0657; enoyl-[acyl-carrier protein] reductase II: Sala_2147. Alternatively: Decanoyl-[acp] + NADP+ <=> trans-Dec-2-enoyl-[acp] + NADPH + H+ (R04962, EC 1.3.1.10). Catalysed by enoyl-[acyl-carrier protein] reductase I: Sala_0657.
17. Decanoyl-[acp] + Malonyl-[acyl-carrier protein] => 3-Oxododecanoyl-[acp]. Decanoyl-[acp] + Malonyl-[acyl-carrier protein] <=> 3-Oxododecanoyl-[acp] + CO2 + Acyl-carrier protein (R04963, EC 2.3.1.179). Catalysed by 3-oxoacyl-[acyl-carrier-protein] synthase II: Sala_0281.
18. 3-Oxododecanoyl-[acp] => (3R)-3-Hydroxydodecanoyl-[acyl-carrier protein]. (3R)-3-Hydroxydodecanoyl-[acyl-carrier protein] + NADP+ <=> 3-Oxododecanoyl-[acp] + NADPH + H+ (R04964, EC 1.1.1.100). Catalysed by 3-oxoacyl-[acyl-carrier protein] reductase: Sala_0555, Sala_0879, Sala_0880, Sala_0882, Sala_0883, Sala_1855, Sala_1896.
19. (3R)-3-Hydroxydodecanoyl-[acyl-carrier protein] => trans-Dodec-2-enoyl-[acp]. (3R)-3-Hydroxydodecanoyl-[acyl-carrier protein] <=> trans-Dodec-2-enoyl-[acp] + H2O (R04965, EC 4.2.1.59). Catalysed by 3-hydroxyacyl-[acyl-carrier-protein] dehydratase: Sala_1950.
20. trans-Dodec-2-enoyl-[acp] => Dodecanoyl-[acyl-carrier protein]. Dodecanoyl-[acyl-carrier protein] + NAD+ <=> trans-Dodec-2-enoyl-[acp] + NADH + H+ (R04724, EC 1.3.1.9). Catalysed by enoyl-[acyl-carrier protein] reductase I: Sala_0657; enoyl-[acyl-carrier protein] reductase II: Sala_2147. Alternatively: Dodecanoyl-[acyl-carrier protein] + NADP+ <=> trans-Dodec-2-enoyl-[acp] + NADPH + H+ (R04725, EC 1.3.1.10). Catalysed by enoyl-[acyl-carrier protein] reductase I: Sala_0657.
21. Dodecanoyl-[acyl-carrier protein] + Malonyl-[acyl-carrier protein] => 3-Oxotetradecanoyl-[acp]. Dodecanoyl-[acyl-carrier protein] + Malonyl-[acyl-carrier protein] <=> 3-Oxotetradecanoyl-[acp] + CO2 + Acyl-carrier protein (R04726, EC 2.3.1.179). Catalysed by 3-oxoacyl-[acyl-carrier-protein] synthase II: Sala_0281.
22. 3-Oxotetradecanoyl-[acp] => (3R)-3-Hydroxytetradecanoyl-[acyl-carrier protein]. (3R)-3-Hydroxytetradecanoyl-[acyl-carrier protein] + NADP+ <=> 3-Oxotetradecanoyl-[acp] + NADPH + H+ (R04566, EC 1.1.1.100). Catalysed by 3-oxoacyl-[acyl-carrier protein] reductase: Sala_0555, Sala_0879, Sala_0880, Sala_0882, Sala_0883, Sala_1855, Sala_1896.
23. (3R)-3-Hydroxytetradecanoyl-[acyl-carrier protein] => trans-Tetradec-2-enoyl-[acp]. (3R)-3-Hydroxytetradecanoyl-[acyl-carrier protein] <=> trans-Tetradec-2-enoyl-[acp] + H2O (R04568, EC 4.2.1.59). Catalysed by 3-hydroxyacyl-[acyl-carrier-protein] dehydratase: Sala_1950.
24. trans-Tetradec-2-enoyl-[acp] => Tetradecanoyl-[acp]. Tetradecanoyl-[acp] + NAD+ <=> trans-Tetradec-2-enoyl-[acp] + NADH + H+ (R04966, EC 1.3.1.9). Catalysed by enoyl-[acyl-carrier protein] reductase I: Sala_0657; enoyl-[acyl-carrier protein] reductase II: Sala_2147. Alternatively: Tetradecanoyl-[acp] + NADP+ <=> trans-Tetradec-2-enoyl-[acp] + NADPH + H+ (R04967, EC 1.3.1.10). Catalysed by enoyl-[acyl-carrier protein] reductase I: Sala_0657.
25. Tetradecanoyl-[acp] + Malonyl-[acyl-carrier protein] => 3-Oxohexadecanoyl-[acp]. Tetradecanoyl-[acp] + Malonyl-[acyl-carrier protein] <=> 3-Oxohexadecanoyl-[acp] + CO2 + Acyl-carrier protein (R04968, EC 2.3.1.179). Catalysed by 3-oxoacyl-[acyl-carrier-protein] synthase II: Sala_0281.
26. 3-Oxohexadecanoyl-[acp] => (3R)-3-Hydroxypalmitoyl-[acyl-carrier protein]. (3R)-3-Hydroxypalmitoyl-[acyl-carrier protein] + NADP+ <=> 3-Oxohexadecanoyl-[acp] + NADPH + H+ (R04543, EC 1.1.1.100). Catalysed by 3-oxoacyl-[acyl-carrier protein] reductase: Sala_0555, Sala_0879, Sala_0880, Sala_0882, Sala_0883, Sala_1855, Sala_1896.
27. (3R)-3-Hydroxypalmitoyl-[acyl-carrier protein] => trans-Hexadec-2-enoyl-[acp]. (3R)-3-Hydroxypalmitoyl-[acyl-carrier protein] <=> trans-Hexadec-2-enoyl-[acp] + H2O (R04544, EC 4.2.1.59). Catalysed by 3-hydroxyacyl-[acyl-carrier-protein] dehydratase: Sala_1950.
28. trans-Hexadec-2-enoyl-[acp] => Hexadecanoyl-[acp]. Hexadecanoyl-[acp] + NAD+ <=> trans-Hexadec-2-enoyl-[acp] + NADH + H+ (R04969, EC 1.3.1.9). Catalysed by enoyl-[acyl-carrier protein] reductase I: Sala_0657; enoyl-[acyl-carrier protein] reductase II: Sala_2147. Alternatively: Hexadecanoyl-[acp] + NADP+ <=> trans-Hexadec-2-enoyl-[acp] + NADPH + H+ (R04970, EC 1.3.1.10). Catalysed by enoyl-[acyl-carrier protein] reductase I: Sala_0657.

beta-Oxidation (module M00087, complete in this genome):
1. Palmitoyl-CoA => trans-Hexadec-2-enoyl-CoA. Palmitoyl-CoA + FAD <=> trans-Hexadec-2-enoyl-CoA + FADH2 (R01279, EC 1.3.8.7, 1.3.8.8). Catalysed by acyl-CoA dehydrogenase: Sala_0860, Sala_1241, Sala_1247, Sala_1692, Sala_1859, Sala_2313, Sala_3074, Sala_3077; long-chain-acyl-CoA dehydrogenase: Sala_3159.
2. trans-Hexadec-2-enoyl-CoA <=> (S)-3-Hydroxyhexadecanoyl-CoA. (S)-3-Hydroxyhexadecanoyl-CoA <=> trans-Hexadec-2-enoyl-CoA + H2O (R04738, EC 4.2.1.17). Catalysed by enoyl-CoA hydratase: Sala_3055.
3. (S)-3-Hydroxyhexadecanoyl-CoA <=> 3-Oxopalmitoyl-CoA. (S)-3-Hydroxyhexadecanoyl-CoA + NAD+ <=> 3-Oxopalmitoyl-CoA + NADH + H+ (R04737, EC 1.1.1.35). Catalysed by 3-hydroxyacyl-CoA dehydrogenase: Sala_3068.
4. 3-Oxopalmitoyl-CoA <=> Tetradecanoyl-CoA + Acetyl-CoA. Reaction R03991. No gene is listed for this step.
5. Tetradecanoyl-CoA => trans-Tetradec-2-enoyl-CoA. Tetradecanoyl-CoA + FAD <=> trans-Tetradec-2-enoyl-CoA + FADH2 (R03990, EC 1.3.8.7, 1.3.8.8). Catalysed by acyl-CoA dehydrogenase: Sala_0860, Sala_1241, Sala_1247, Sala_1692, Sala_1859, Sala_2313, Sala_3074, Sala_3077; long-chain-acyl-CoA dehydrogenase: Sala_3159.
6. trans-Tetradec-2-enoyl-CoA <=> (S)-3-Hydroxytetradecanoyl-CoA. (S)-3-Hydroxytetradecanoyl-CoA <=> trans-Tetradec-2-enoyl-CoA + H2O (R04740, EC 4.2.1.17). Catalysed by enoyl-CoA hydratase: Sala_3055.
7. (S)-3-Hydroxytetradecanoyl-CoA <=> 3-Oxotetradecanoyl-CoA. (S)-3-Hydroxytetradecanoyl-CoA + NAD+ <=> 3-Oxotetradecanoyl-CoA + NADH (R04739, EC 1.1.1.35). Catalysed by 3-hydroxyacyl-CoA dehydrogenase: Sala_3068.
8. 3-Oxotetradecanoyl-CoA <=> Lauroyl-CoA + Acetyl-CoA. Reaction R03858. No gene is listed for this step.
9. Lauroyl-CoA => 2-trans-Dodecenoyl-CoA. Lauroyl-CoA + FAD <=> 2-trans-Dodecenoyl-CoA + FADH2 (R03857, EC 1.3.8.7, 1.3.8.8). Catalysed by acyl-CoA dehydrogenase: Sala_0860, Sala_1241, Sala_1247, Sala_1692, Sala_1859, Sala_2313, Sala_3074, Sala_3077; long-chain-acyl-CoA dehydrogenase: Sala_3159.
10. 2-trans-Dodecenoyl-CoA <=> (S)-3-Hydroxydodecanoyl-CoA. (S)-3-Hydroxydodecanoyl-CoA <=> 2-trans-Dodecenoyl-CoA + H2O (R04170, EC 4.2.1.17). Catalysed by enoyl-CoA hydratase: Sala_3055.
11. (S)-3-Hydroxydodecanoyl-CoA <=> 3-Oxododecanoyl-CoA. (S)-3-Hydroxydodecanoyl-CoA + NAD+ <=> 3-Oxododecanoyl-CoA + NADH + H+ (R04741, EC 1.1.1.35). Catalysed by 3-hydroxyacyl-CoA dehydrogenase: Sala_3068.
12. 3-Oxododecanoyl-CoA <=> Decanoyl-CoA + Acetyl-CoA. Reaction R04742. No gene is listed for this step.
13. Decanoyl-CoA => trans-Dec-2-enoyl-CoA. Decanoyl-CoA + FAD <=> trans-Dec-2-enoyl-CoA + FADH2 (R04754, EC 1.3.8.7, 1.3.8.8). Catalysed by acyl-CoA dehydrogenase: Sala_0860, Sala_1241, Sala_1247, Sala_1692, Sala_1859, Sala_2313, Sala_3074, Sala_3077; long-chain-acyl-CoA dehydrogenase: Sala_3159.
14. trans-Dec-2-enoyl-CoA <=> (S)-Hydroxydecanoyl-CoA. (S)-Hydroxydecanoyl-CoA <=> trans-Dec-2-enoyl-CoA + H2O (R04744, EC 4.2.1.17). Catalysed by enoyl-CoA hydratase: Sala_3055.
15. (S)-Hydroxydecanoyl-CoA <=> 3-Oxodecanoyl-CoA. (S)-Hydroxydecanoyl-CoA + NAD+ <=> 3-Oxodecanoyl-CoA + NADH + H+ (R04743, EC 1.1.1.35). Catalysed by 3-hydroxyacyl-CoA dehydrogenase: Sala_3068.
16. 3-Oxodecanoyl-CoA <=> Octanoyl-CoA + Acetyl-CoA. Reaction R03778. No gene is listed for this step.
17. Octanoyl-CoA => trans-Oct-2-enoyl-CoA. Octanoyl-CoA + FAD <=> trans-Oct-2-enoyl-CoA + FADH2 (R03777, EC 1.3.8.7, 1.3.8.8). Catalysed by acyl-CoA dehydrogenase: Sala_0860, Sala_1241, Sala_1247, Sala_1692, Sala_1859, Sala_2313, Sala_3074, Sala_3077; long-chain-acyl-CoA dehydrogenase: Sala_3159.
18. trans-Oct-2-enoyl-CoA <=> (S)-3-Hydroxyoctanoyl-CoA. (S)-3-Hydroxyoctanoyl-CoA <=> trans-Oct-2-enoyl-CoA + H2O (R04746, EC 4.2.1.17). Catalysed by enoyl-CoA hydratase: Sala_3055.
19. (S)-3-Hydroxyoctanoyl-CoA <=> 3-Oxooctanoyl-CoA. (S)-3-Hydroxyoctanoyl-CoA + NAD+ <=> 3-Oxooctanoyl-CoA + NADH + H+ (R04745, EC 1.1.1.35). Catalysed by 3-hydroxyacyl-CoA dehydrogenase: Sala_3068.
20. 3-Oxooctanoyl-CoA <=> Hexanoyl-CoA + Acetyl-CoA. Reaction R04747. No gene is listed for this step.
21. Hexanoyl-CoA => trans-Hex-2-enoyl-CoA. Hexanoyl-CoA + FAD <=> trans-Hex-2-enoyl-CoA + FADH2 (R04751, EC 1.3.8.7, 1.3.8.8). Catalysed by acyl-CoA dehydrogenase: Sala_0860, Sala_1241, Sala_1247, Sala_1692, Sala_1859, Sala_2313, Sala_3074, Sala_3077; long-chain-acyl-CoA dehydrogenase: Sala_3159.
22. trans-Hex-2-enoyl-CoA <=> (S)-Hydroxyhexanoyl-CoA. (S)-Hydroxyhexanoyl-CoA <=> trans-Hex-2-enoyl-CoA + H2O (R04749, EC 4.2.1.17). Catalysed by enoyl-CoA hydratase: Sala_3055.
23. (S)-Hydroxyhexanoyl-CoA <=> 3-Oxohexanoyl-CoA. (S)-Hydroxyhexanoyl-CoA + NAD+ <=> 3-Oxohexanoyl-CoA + NADH + H+ (R04748, EC 1.1.1.35). Catalysed by 3-hydroxyacyl-CoA dehydrogenase: Sala_3068.
24. 3-Oxohexanoyl-CoA <=> Butanoyl-CoA + Acetyl-CoA. Acetyl-CoA + Butanoyl-CoA <=> CoA + 3-Oxohexanoyl-CoA (R01177, EC 2.3.1.9). Catalysed by acetyl-CoA C-acetyltransferase: Sala_0110, Sala_0781, Sala_1005, Sala_1006, Sala_1244, Sala_1637, Sala_1809, Sala_2162, Sala_2896, Sala_3158.
25. Butanoyl-CoA <=> Crotonoyl-CoA. Butanoyl-CoA + FAD <=> FADH2 + Crotonoyl-CoA (R01175, EC 1.3.8.7). Catalysed by acyl-CoA dehydrogenase: Sala_0860, Sala_1241, Sala_1247, Sala_1692, Sala_1859, Sala_2313, Sala_3074, Sala_3077.
26. Crotonoyl-CoA <=> (S)-3-Hydroxybutanoyl-CoA. (S)-3-Hydroxybutanoyl-CoA <=> Crotonoyl-CoA + H2O (R03026, EC 4.2.1.17). Catalysed by enoyl-CoA hydratase: Sala_3055.
27. (S)-3-Hydroxybutanoyl-CoA <=> Acetoacetyl-CoA. (S)-3-Hydroxybutanoyl-CoA + NAD+ <=> Acetoacetyl-CoA + NADH + H+ (R01975, EC 1.1.1.35). Catalysed by 3-hydroxyacyl-CoA dehydrogenase: Sala_3068.
28. Acetoacetyl-CoA <=> Acetyl-CoA. 2 Acetyl-CoA <=> CoA + Acetoacetyl-CoA (R00238, EC 2.3.1.9). Catalysed by acetyl-CoA C-acetyltransferase: Sala_0110, Sala_0781, Sala_1005, Sala_1006, Sala_1244, Sala_1637, Sala_1809, Sala_2162, Sala_2896, Sala_3158.

Fatty acid biosynthesis, initiation (module M00082, complete in this genome):
1. Acetyl-CoA => Malonyl-CoA. ATP + Acetyl-CoA + HCO3- <=> ADP + Orthophosphate + Malonyl-CoA (R00742, EC 6.4.1.2). Catalysed by acetyl-CoA carboxylase, biotin carboxylase subunit: Sala_1439; acetyl-CoA carboxylase carboxyl transferase subunit alpha: Sala_1796; acetyl-CoA carboxylase carboxyl transferase subunit beta: Sala_1062; acetyl-CoA carboxylase biotin carboxyl carrier protein: Sala_1438.
2. Malonyl-CoA => Malonyl-[acyl-carrier protein]. Malonyl-CoA + Acyl-carrier protein <=> CoA + Malonyl-[acyl-carrier protein] (R01626, EC 2.3.1.39). Catalysed by [acyl-carrier-protein] S-malonyltransferase: Sala_1897, Sala_2961.
3. From the substrate of step 1: Acetyl-CoA => Acetyl-[acyl-carrier protein]. Reaction R01624. No gene is listed for this step.
4. Acetyl-[acyl-carrier protein] + Malonyl-[acyl-carrier protein] => Acetoacetyl-[acp]. Reaction R04355 (Sala_0281), as in step 1 of module M00083.
Alternative to steps 3-4: Acetyl-CoA + Malonyl-[acyl-carrier protein] => Acetoacetyl-[acp]. Acetyl-CoA + Malonyl-[acyl-carrier protein] <=> Acetoacetyl-[acp] + CoA + CO2 (R10707, EC 2.3.1.180). Catalysed by 3-oxoacyl-[acyl-carrier-protein] synthase III: Sala_1418.

Further reactions:
Hexadecanoic acid => Palmitoyl-CoA. ATP + Hexadecanoic acid + CoA <=> AMP + Palmitoyl-CoA + Diphosphate (R01280, EC 6.2.1.3). Catalysed by long-chain-fatty-acid---CoA ligase: Sala_0169, Sala_0682, Sala_0881, Sala_3218.
Hexadecanoyl-[acp] => 3-Oxostearoyl-[acp]. Hexadecanoyl-[acp] + Malonyl-[acyl-carrier protein] <=> 3-Oxostearoyl-[acp] + Acyl-carrier protein + CO2 (R07762, EC 2.3.1.179). Catalysed by 3-oxoacyl-[acyl-carrier-protein] synthase II: Sala_0281.
3-Oxostearoyl-[acp] => (3R)-3-Hydroxyoctadecanoyl-[acyl-carrier protein]. 3-Oxostearoyl-[acp] + NADPH + H+ <=> (3R)-3-Hydroxyoctadecanoyl-[acyl-carrier protein] + NADP+ (R07763, EC 1.1.1.100). Catalysed by 3-oxoacyl-[acyl-carrier protein] reductase: Sala_0555, Sala_0879, Sala_0880, Sala_0882, Sala_0883, Sala_1855, Sala_1896.
(3R)-3-Hydroxyoctadecanoyl-[acyl-carrier protein] => (2E)-Octadecenoyl-[acp]. (3R)-3-Hydroxyoctadecanoyl-[acyl-carrier protein] <=> (2E)-Octadecenoyl-[acp] + H2O (R07764, EC 2.3.1.-, 4.2.1.-). Catalysed by 3-hydroxyacyl-[acyl-carrier-protein] dehydratase: Sala_1950.
(2E)-Octadecenoyl-[acp] => Octadecanoyl-[acyl-carrier protein]. (2E)-Octadecenoyl-[acp] + NADH + H+ <=> Octadecanoyl-[acyl-carrier protein] + NAD+ (R07765, EC 1.3.1.9). Catalysed by enoyl-[acyl-carrier protein] reductase I: Sala_0657; enoyl-[acyl-carrier protein] reductase II: Sala_2147.

Modules complete in this genome:
beta-Oxidation, acyl-CoA synthesis (M00086)
Fatty acid biosynthesis, initiation (M00082)
Fatty acid biosynthesis, elongation (M00083)
beta-Oxidation (M00087)

Related pathways:
Citrate cycle (TCA cycle)
